SRR9274896.asm1 (Gibbons-Lab/2021_microbiome_course_data): ATP-driven transport
Organism: an organism or community that the file does not name
11 reactions and 8 genes.
The model file names no subsystems; reactions are grouped by the subsystem or pathway that their identifiers have in BiGG, VMH, KEGG or MetaCyc, so a group may be only a fragment of its pathway.

1. L-arginine transport via ABC system, EC 3.6.3.21
   L-Arginine [extracellular space] + ATP [cytosol] + H2O [cytosol] => ADP [cytosol] + L-Arginine [cytosol] + H+ [cytosol] + Phosphate [cytosol]
   Genes: k141_1478_1 or k141_1580_16 or k141_316_6 or k141_93_3
   Rhea 29879, 29880; MetaNetX MNXR95952

2. L-asparagine transport via ABC system
   L-Asparagine [extracellular space] + ATP [cytosol] + H2O [cytosol] => ADP [cytosol] + L-Asparagine [cytosol] + H+ [cytosol] + Phosphate [cytosol]
   Genes: k141_1478_1 or k141_316_6 or k141_93_3
   MetaNetX MNXR96065

3. Glycine transport via ABC system
   ATP [cytosol] + Glycine [extracellular space] + H2O [cytosol] => ADP [cytosol] + Glycine [cytosol] + H+ [cytosol] + Phosphate [cytosol]
   Genes: k141_1478_1 or k141_316_6 or k141_93_3
   MetaNetX MNXR100367

4. L-lysine transport via ABC system, EC 3.6.3.21
   ATP [cytosol] + H2O [cytosol] + L-Lysine [extracellular space] => ADP [cytosol] + H+ [cytosol] + L-Lysine [cytosol] + Phosphate [cytosol]
   Genes: k141_1478_1 or k141_316_6 or k141_93_3
   Rhea 29887, 29888; MetaNetX MNXR101265

5. NAabc
   ATP [cytosol] + H2O [cytosol] + Sodium [extracellular space] => ADP [cytosol] + H+ [cytosol] + Sodium [cytosol] + Phosphate [cytosol]
   Genes: k141_1437_2 or k141_899_13

6. NO3abc
   ATP [cytosol] + H2O [cytosol] + Nitrate [extracellular space] => ADP [cytosol] + H+ [cytosol] + Nitrate [cytosol] + Phosphate [cytosol]
   Genes: k141_857_1

7. PHEabc
   ATP [cytosol] + H2O [cytosol] + L-Phenylalanine [extracellular space] => ADP [cytosol] + H+ [cytosol] + L-Phenylalanine [cytosol] + Phosphate [cytosol]
   Genes: k141_1478_1 or k141_316_6 or k141_93_3

8. L-serine transport via ABC system
   ATP [cytosol] + H2O [cytosol] + L-Serine [extracellular space] => ADP [cytosol] + H+ [cytosol] + Phosphate [cytosol] + L-Serine [cytosol]
   Genes: k141_1478_1 or k141_316_6 or k141_93_3
   MetaNetX MNXR104351

9. L-threonine transport via ABC system
   ATP [cytosol] + H2O [cytosol] + L-Threonine [extracellular space] => ADP [cytosol] + H+ [cytosol] + Phosphate [cytosol] + L-Threonine [cytosol]
   Genes: k141_1478_1 or k141_316_6 or k141_490_4 or k141_93_3
   MetaNetX MNXR104849

10. TRPabc
   ATP [cytosol] + H2O [cytosol] + L-Tryptophan [extracellular space] => ADP [cytosol] + H+ [cytosol] + Phosphate [cytosol] + L-Tryptophan [cytosol]
   Genes: k141_1478_1 or k141_316_6 or k141_93_3

11. TYRabc
   ATP [cytosol] + H2O [cytosol] + L-Tyrosine [extracellular space] => ADP [cytosol] + H+ [cytosol] + Phosphate [cytosol] + L-Tyrosine [cytosol]
   Genes: k141_1478_1 or k141_316_6 or k141_93_3